One subsystem of AGORA2 Actinomyces massiliensis 4401292, a genome-scale metabolic model of Actinomyces massiliensis 4401292, version 2.01: 3 reactions and 3 genes.

1. acetolactate decarboxylase, EC 4.1.1.5
   (S)-2-Acetolactate + proton => (R)-Acetoin + Carbon dioxide  (cytosol)
   Genes: W5W_RS0101770

2. (R)-3-Hydroxybutanoate:NAD+ oxidoreductase, EC 1.1.1.30
   (R)-3-hydroxybutyrate + Nicotinamide adenine dinucleotide <=> Acetoacetate + proton + Nicotinamide adenine dinucleotide - reduced  (cytosol)
   Genes: W5W_RS0104540

3. succinate-semialdehyde dehydrogenase (NAD), reversible, EC 1.2.1.16, 1.2.1.24
   Water + Nicotinamide adenine dinucleotide + Succinic semialdehyde <=> 2 proton + Nicotinamide adenine dinucleotide - reduced + Succinate  (cytosol)
   Genes: W5W_RS0110105

Genes: W5W_RS0101770, W5W_RS0104540, W5W_RS0110105

Subsystem: Butanoate metabolism